# Cardiolipin Biosynthesis CL(13:0/15:0/a-15:0/i-24:0) (SMP0666759)

Organism: Rattus norvegicus
Category: Metabolite Pathway / Metabolic
Propagated by homology from SMP0226045

## Description
Cardiolipin (CL) is an important component of the inner mitochondrial membrane where it constitutes about 20% of the total lipid composition. It is essential for the optimal function of numerous enzymes that are involved in mitochondrial energy metabolism (Wikipedia). Cardiolipin biosynthesis occurs mainly in the mitochondria, but there also exists an alternative synthesis route for CDP-diacylglycerol that takes place in the endoplasmic reticulum. This second route may supplement this pathway. All membrane-localized enzymes are coloured dark green in the image. First, dihydroxyacetone phosphate (or glycerone phosphate) from glycolysis is used by the cytosolic enzyme glycerol-3-phosphate dehydrogenase [NAD(+)] to synthesize sn-glycerol 3-phosphate. Second, the mitochondrial outer membrane enzyme glycerol-3-phosphate acyltransferase esterifies an acyl-group to the sn-1 position of sn-glycerol 3-phosphate to form 1-acyl-sn-glycerol 3-phosphate (lysophosphatidic acid or LPA). Third, the enzyme 1-acyl-sn-glycerol-3-phosphate acyltransferase converts LPA into phosphatidic acid (PA or 1,2-diacyl-sn-glycerol 3-phosphate) by esterifying an acyl-group to the sn-2 position of the glycerol backbone. PA is then transferred to the inner mitochondrial membrane to continue cardiolipin synthesis. Fourth, magnesium-dependent phosphatidate cytidylyltransferase catalyzes the conversion of PA into CDP-diacylglycerol. Fifth, CDP-diacylglycerol--glycerol-3-phosphate 3-phosphatidyltransferase synthesizes phosphatidylglycerophosphate (PGP). Sixth, phosphatidylglycerophosphatase and protein-tyrosine phosphatase dephosphorylates PGP to form phosphatidylglycerol (PG). Last, cardiolipin synthase catalyzes the synthesis of cardiolipin by transferring a phosphatidyl group from a second CDP-diacylglycerol to PG. It requires a divalent metal cation cofactor.

## References
PMID 15057822, PMID 22673903, PMID 15489334, PMID 15632090